Organism: Homo sapiens
Category: Metabolic

## Summary
A triglyceride (TG, triacylglycerol, TAG, or triacylglyceride) is an ester derived from glycerol and three fatty acids. Triglycerides are the main constituents of body fat in humans and other animals, as well as vegetable fat. They are also present in the blood to enable the bidirectional transference of adipose fat and blood glucose from the liver, and are a major component of human skin oils. (Wikipedia) De novo biosynthesis of triglycerides is also known as the phosphatidic acid pathway, and it is mainly associated with the liver and adipose tissue. All membrane-localized enzymes are coloured dark green in the image. First, dihydroxyacetone phosphate (or glycerone phosphate) from glycolysis is used by the cytosolic enzyme glycerol-3-phosphate dehydrogenase [NAD(+)] to synthesize sn-glycerol 3-phosphate. Second, the mitochondrial outer membrane enzyme glycerol-3-phosphate acyltransferase esterifies an acyl-group to the sn-1 position of sn-glycerol 3-phosphate to form 1-acyl-sn-glycerol 3-phosphate (lysophosphatidic acid or LPA). The next three steps are localized to the endoplasmic reticulum membrane. The enzyme 1-acyl-sn-glycerol-3-phosphate acyltransferase converts LPA into phosphatidic acid (1,2-diacyl-sn-glycerol 3-phosphate) by esterifying an acyl-group to the sn-2 position of the glycerol backbone. Next, magnesium-dependent phosphatidate phosphatase catalyzes the conversion of phosphatidic acid into diacylglycerol. Last, the enzyme diacylglycerol O-acyltransferase synthesizes triacylglycerol from diacylglycerol and a fatty acyl-CoA.

## Proteins
Glycerol-3-phosphate acyltransferase 1, mitochondrial (GPAM, Q9HCL2); Glycerol-3-phosphate dehydrogenase [NAD(+)], cytoplasmic (GPD1, P21695); 1-acyl-sn-glycerol-3-phosphate acyltransferase alpha (AGPAT1, Q99943); Diacylglycerol O-acyltransferase 1 (DGAT1, O75907); Phosphatidate phosphatase LPIN1 (LPIN1, Q14693)

## Metabolites
Anteisoheneicosanoyl-CoA; Coenzyme A; DG(10:0/i-24:0/0:0); Decanoyl-CoA; Dihydroxyacetone phosphate; Glycerol 3-phosphate; Hydrogen Ion; Isotetracosanoyl-CoA; LPA(10:0/0:0); NAD; NADH; PA(10:0/i-24:0); Phosphate; TG(10:0/i-24:0/a-21:0); Water

## Reactions and transport
1. NADH + Dihydroxyacetone phosphate + Hydrogen Ion => NAD + Glycerol 3-phosphate; catalyst: Glycerol-3-phosphate dehydrogenase [NAD(+)], cytoplasmic (GPD1)
2. Decanoyl-CoA + Glycerol 3-phosphate => Coenzyme A + LPA(10:0/0:0); catalyst: Glycerol-3-phosphate acyltransferase 1, mitochondrial (GPAM)
3. Isotetracosanoyl-CoA + LPA(10:0/0:0) => Coenzyme A + PA(10:0/i-24:0); catalyst: 1-acyl-sn-glycerol-3-phosphate acyltransferase alpha (AGPAT1)
4. Water + PA(10:0/i-24:0) => DG(10:0/i-24:0/0:0) + Phosphate; catalyst: Phosphatidate phosphatase LPIN1 (LPIN1)
5. DG(10:0/i-24:0/0:0) + Anteisoheneicosanoyl-CoA => Coenzyme A + TG(10:0/i-24:0/a-21:0); catalyst: Diacylglycerol O-acyltransferase 1 (DGAT1)

## Linked pathways
Glycolysis via Dihydroxyacetone phosphate

## References
PMID 18238778, PMID 21873652, PMID 16214399, PMID 8944226, PMID 24549054, PMID 7772607, PMID 14702039, PMID 17974005

Pathway: De Novo Triacylglycerol Biosynthesis TG(10:0/i-24:0/a-21:0) (SMP0032396, PW033295)